AGORA2 Klebsiella pneumoniae pneumoniae MGH78578: Butanoate metabolism
Organism: Klebsiella pneumoniae pneumoniae MGH78578
11 reactions and 13 genes.
Reactions are grouped by the subsystem they have in other AGORA2 strains.

1. acetolactate decarboxylase (ACLDC), EC 4.1.1.5
   (S)-2-Acetolactate + H+ => (R)-Acetoin + CO2  (cytoplasm)
   Genes: 272620.3.peg.2074
   MetaNetX MNXR79588

2. acetoin dehydrogenase complex (ACTNDH), EC 2.3.1.190
   (R)-Acetoin + CoA + NAD+ <=> Acetaldehyde + Acetyl-CoA + H+ + NADH  (cytoplasm)
   MetaNetX MNXR9077

3. R R butanediol dehydrogenase (BTDD_RR), EC 1.1.1.4
   R R 2 3 Butanediol + NAD+ <=> (R)-Acetoin + H+ + NADH  (cytoplasm)
   Genes: 272620.3.peg.2076
   MetaNetX MNXR79587

4. (R)-3-Hydroxybutanoate:NAD+ oxidoreductase (BDH), EC 1.1.1.30
   (R)-3-hydroxybutyrate + NAD+ <=> Acetoacetate + H+ + NADH  (cytoplasm)
   Genes: 272620.3.peg.2072 or 272620.3.peg.5044
   MetaNetX MNXR943

5. glutaryl-CoA dehydrogenase (GLUTCOADH2), EC 1.3.8.6
   FAD + glutaryl-CoA(5-) + H+ => crotonoyl-CoA(4-) + CO2 + FADH2  (cytoplasm)
   MetaNetX MNXR83034

6. acyl-CoA dehydrogenase (butanoyl-CoA) (ACOAD1), EC 1.3.8.1
   crotonoyl-CoA(4-) + H+ + NADH <=> Butanoyl-CoA + NAD+  (cytoplasm)
   Genes: 272620.3.peg.2122 or 272620.3.peg.232
   MetaNetX MNXR410

7. malate decarboxylating oxidoreductase (decarboxylating) (MALDDH), EC 1.1.1.83
   D-Malate + NAD+ => CO2 + NADH + Pyruvate  (cytoplasm)
   Genes: 272620.3.peg.1032
   MetaNetX MNXR3382

8. acetoacetyl-CoA reductase reversible (PHPB2i)
   Acetoacetyl-CoA + H+ + NADPH => (S)-3-hydroxybutanoyl-CoA(4-) + NADP+  (cytoplasm)
   Genes: 272620.3.peg.2070

9. (S)-3-Hydroxybutanoyl-coa[c] 3-epimerase (3HBCOAE), EC 5.1.2.3
   (S)-3-hydroxybutanoyl-CoA(4-) <=> (R)-3-hydroxybutanoyl-CoA(4-)  (cytoplasm)
   Genes: 272620.3.peg.2734 or 272620.3.peg.4373
   MetaNetX MNXR6494

10. succinate-semialdehyde dehydrogenase (NAD), reversible (SSALxr), EC 1.2.1.16, 1.2.1.24
   H2O + NAD+ + Succinic semialdehyde <=> 2 H+ + NADH + Succinate  (cytoplasm)
   Genes: 272620.3.peg.1649 or 272620.3.peg.4785
   MetaNetX MNXR4909

11. succinate-semialdehyde dehydrogenase (NADP), reversible (SSALyr), EC 1.2.1.16
   H2O + NADP+ + Succinic semialdehyde <=> 2 H+ + NADPH + Succinate  (cytoplasm)
   Genes: 272620.3.peg.1649 or 272620.3.peg.255 or 272620.3.peg.4785
   MetaNetX MNXR4910

Genes: 272620.3.peg.2734, 272620.3.peg.4373, 272620.3.peg.2074, 272620.3.peg.2122, 272620.3.peg.232, 272620.3.peg.2072, 272620.3.peg.5044, 272620.3.peg.2076, 272620.3.peg.1032, 272620.3.peg.2070, 272620.3.peg.1649, 272620.3.peg.4785, 272620.3.peg.255